Glycine, serine, alanine, and threonine metabolism in Bacteroides caccae ATCC 43185
Subsystem of AGORA2 Bacteroides caccae ATCC 43185, a genome-scale metabolic model of Bacteroides caccae ATCC 43185, version 2.01. It holds 17 reactions and 21 genes.

reaction | equation | compartment | EC | gene rule | PMID
aspartate kinase, irreversible | L-aspartate + ATP => 4-Phospho-L-aspartate + ADP | cytosol | - | 411901.7.1531.peg or 411901.7.2358.peg or 411901.7.3462.peg | -
aspartate-semialdehyde dehydrogenase | L-Aspartate 4-semialdehyde + Nicotinamide adenine dinucleotide phosphate + hydrogenphosphate <=> 4-Phospho-L-aspartate + proton + Nicotinamide adenine dinucleotide phosphate - reduced | cytosol | 1.2.1.11 | 411901.7.3012_2.peg | -
Choline sulfate sulfohydrolase | Choline sulfate + Water => Choline + proton + sulfate | cytosol | 3.1.6.6 | 411901.7.peg.1434 or 411901.7.peg.2098 | -
homoserine dehydrogenase (NADH) | L-homoserine + Nicotinamide adenine dinucleotide <=> L-Aspartate 4-semialdehyde + proton + Nicotinamide adenine dinucleotide - reduced | cytosol | 1.1.1.3 | 411901.7.1531_1.peg | -
homoserine dehydrogenase (NADPH) | L-homoserine + Nicotinamide adenine dinucleotide phosphate <=> L-Aspartate 4-semialdehyde + proton + Nicotinamide adenine dinucleotide phosphate - reduced | cytosol | 1.1.1.3 | 411901.7.1531.peg | -
homoserine kinase | ATP + L-homoserine => ADP + proton + O-phosphonato-L-homoserine(2-) | cytosol | 2.7.1.39 | 411901.7.peg.1532 or 411901.7.peg.825 | -
Threonine Synthase | Water + O-phosphonato-L-homoserine(2-) => hydrogenphosphate + L-threonine | cytosol | 4.2.3.1 | 411901.7.1533.peg | -
Threonine aldolase | L-threonine => Acetaldehyde + Glycine | cytosol | - | 411901.7.2524.peg | -
glycine-cleavage complex | Glycine + proton + Lipoylprotein => S-Aminomethyldihydrolipoylprotein + Carbon dioxide | cytosol | 1.4.4.2 | 411901.7.peg.920 | -
glycine cleavage complex | S-Aminomethyldihydrolipoylprotein + 5,6,7,8-Tetrahydrofolate => Dihydrolipolprotein + 5,10-Methylenetetrahydrofolate + Ammonium | cytosol | 2.1.2.10 | 411901.7.peg.1910 and 411901.7.peg.303 | -
glycine-cleavage complex | Dihydrolipolprotein + Nicotinamide adenine dinucleotide => proton + Lipoylprotein + Nicotinamide adenine dinucleotide - reduced | cytosol | 1.8.1.4 | 411901.7.peg.1295 or 411901.7.peg.303 or (411901.7.peg.303 and 411901.7.peg.920) | -
Glycine Hydroxymethyltransferase, Reversible | L-serine + 5,6,7,8-Tetrahydrofolate <=> Glycine + Water + 5,10-Methylenetetrahydrofolate | cytosol | 2.1.2.1 | 411901.7.724.peg | -
glycine C-acetyltransferase | Acetyl-CoA + Glycine <=> L-2-amino-3-oxobutanoic acid + Coenzyme A | cytosol | 2.3.1.29 | 411901.7.2362_4.peg or 411901.7.557_5.peg | -
L-2-amino-3-oxobutanoate decarboxylation (spontaneous) | L-2-amino-3-oxobutanoic acid + proton => ammonioacetone + Carbon dioxide | cytosol | 1.1.1.381 | - | -
L-threonine dehydrogenase | Nicotinamide adenine dinucleotide + L-threonine => L-2-amino-3-oxobutanoic acid + proton + Nicotinamide adenine dinucleotide - reduced | cytosol | 1.1.1.103 | 411901.7.2363.peg | -
Phosphoserine Transaminase | 3-phosphonatooxypyruvate(3-) + L-glutamate => 2-Oxoglutarate + O-Phospho-L-serine | cytosol | 2.6.1.52 | 411901.7.927_2.peg | -
Phosphoserine Phosphatase (L-Serine) | Water + O-Phospho-L-serine => hydrogenphosphate + L-serine | cytosol | 3.1.3.3 | 411901.7.579_4.peg | -

Genes: 411901.7.3012_2.peg, 411901.7.1531.peg, 411901.7.2358.peg, 411901.7.3462.peg, 411901.7.peg.1434, 411901.7.peg.2098, 411901.7.peg.920, 411901.7.peg.1910, 411901.7.peg.303, 411901.7.peg.1295, 411901.7.724.peg, 411901.7.2362_4.peg, 411901.7.557_5.peg, 411901.7.1531_1.peg, 411901.7.peg.1532, 411901.7.peg.825, 411901.7.927_2.peg, 411901.7.579_4.peg, 411901.7.2524.peg, 411901.7.2363.peg, 411901.7.1533.peg